Arginine and proline metabolism in Bifidobacteriaceae bacterium GH005
Subsystem of 2026092.4 (emmamglass/bacterialvaginosis_interactions), a genome-scale metabolic model of Bifidobacteriaceae bacterium GH005. It holds 12 reactions and 10 genes.
The model file names no subsystems; reactions are grouped by the subsystem or pathway that their identifiers have in BiGG, VMH, KEGG or MetaCyc, so a group may be only a fragment of its pathway.
Identifiers like car:cauri_1343 are KEGG genes, often of other species, which seem to stand in for this genome's matching genes.

1. L-Ornithine Ammonia-Lyase (Cyclizing; L-Proline-Forming) (rxn00471_c), EC 4.3.1.12
   Ornithine -> L-Proline + NH3  (cytosol)
   Genes: car:cauri_1343

2. 1-pyrroline-5-carboxylate reductase (rxn38909_c), EC 1.5.1.2
   NADP + L-Proline <-> 1-Pyrroline-5-carboxylate + NADPH + 2 H+  (cytosol)
   Genes: gva:HMPREF0424_0647

3. 1-pyrroline-5-carboxylate reductase (rxn38910_c), EC 1.5.1.2
   NAD + L-Proline <-> NADH + 2 H+ + 1-Pyrroline-5-carboxylate  (cytosol)
   Genes: gva:HMPREF0424_0647

4. Proline Racemase (rxn00933_c), EC 5.1.1.4
   L-Proline -> D-Proline  (cytosol)
   Genes: hdi:HDIA_0807

5. rxn05124 (rxn05124_c), EC 1.4.3.-, 1.4.3.M3
   gamma-L-Glutamylputrescine + H2O + O2 -> gamma-glutamyl-gamma-butyraldehyde + H2O2 + NH3  (cytosol)
   Genes: bac:BamMC406_5161

6. 4-Guanidinobutanamide amidohydrolase (rxn38142_c), EC 3.5.1.4
   4-Guanidinobutanamide + H2O -> 4-Guanidinobutanoate + NH3  (cytosol)
   Genes: lagg:B0E33_10030 or vei:Veis_0353

7. HPROa (rxn30397_c), EC 1.5.1.2
   trans-4-Hydroxy-L-proline + NAD <-> 3-Hydroxy-L-1-pyrroline-5-carboxylate + NADH + 2 H+  (cytosol)
   Genes: gva:HMPREF0424_0647

8. L-hydroxyproline dehydrogenase (NADP) (rxn30398_c), EC 1.5.1.2
   NADP + trans-4-Hydroxy-L-proline <-> NADPH + 2 H+ + 3-Hydroxy-L-1-pyrroline-5-carboxylate  (cytosol)
   Genes: gva:HMPREF0424_0647

9. L-erythro-4-Hydroxyglutamate:2-oxoglutarate aminotransferase (rxn32253_c), EC 2.6.1.1, 2.6.1.23
   (2S,4R)-2-amino-4-hydroxypentanedioate + 2-Oxoglutarate <-> (2R)-2-hydroxy-4-oxopentanedioate + L-Glutamate  (cytosol)
   Genes: gva:HMPREF0424_1220

10. ATP-L-glutamate 5-phosphotransferase (rxn38123_c), EC 2.7.2.11
   ATP + L-Glutamate <-> L-Glutamyl 5-phosphate + ADP  (cytosol)
   Genes: gva:HMPREF0424_1221

11. Glutamate-5-Semialdehyde Dehydrogenase, Glyoxysome (rxn34567_c), EC 1.2.1.41
   NADPH + H+ + L-Glutamyl 5-phosphate -> L-Glutamate5-semialdehyde + NADP + Phosphate  (cytosol)
   Genes: gva:HMPREF0424_1018

12. Acetyl-Coa:Putrescine N-Acetyltransferase (rxn00855_c), EC 2.3.1.57
   Putrescine + Acetyl-CoA -> N-Acetylputrescine + CoA + H+  (cytosol)
   Genes: vmi:AL543_00640